Path2Models BMID000000142353: Histidine metabolism
Organism: Staphylococcus aureus (strain MRSA ST398 / isolate S0385)
14 reactions and 13 genes.
The model assigns no subsystems; reactions are grouped by the KEGG pathway of their KEGG reaction, so a group may be only a fragment of its pathway. Arrows are two-way because the pipeline did not curate directions.

- H(+) + H2O + 4-Imidazolone-5-propanoate <=> H(+) + N-formimidoyl-L-glutamate(1-) in the intracellular. 4-imidazolone-5-propanoate amidohydrolase (EC 3.5.2.7), encoded by SAPIG2382.
- H2O + N-formimidoyl-L-glutamate(1-) <=> formamide + L-glutamate in the intracellular. N-Formimino-L-glutamate formiminohydrolase (EC 3.5.3.8), encoded by SAPIG2385.
- 3-(imidazol-4-yl)-2-oxopropyl phosphate(2-) + L-glutamate <=> L-histidinol phosphate(1-) + 2-oxoglutarate in the intracellular. 5-Amino-2-oxopentanoate:2-oxoglutarate aminotransferase (EC 2.6.1.9), encoded by SAPIG0801 or SAPIG2728.
- H(+) + D-erythro-1-(imidazol-4-yl)glycerol 3-phosphate(2-) + 5-amino-1-(5-phospho-D-ribosyl)imidazole-4-carboxamide(2-) + L-glutamate <=> 5-[(5-phospho-1-deoxy-D-ribulos-1-ylimino)methylamino]-1-(5-phospho-D-ribosyl)imidazole-4-carboxamide + L-glutamine zwitterion in the intracellular. R04558 (EC 2.4.2.-, 4.1.3.-), encoded by SAPIG2724 or SAPIG2726.
- 1-(5-phospho-D-ribosyl)-5-[(5-phospho-D-ribosylamino)methylideneamino]imidazole-4-carboxamide(4-) <=> 5-[(5-phospho-1-deoxy-D-ribulos-1-ylimino)methylamino]-1-(5-phospho-D-ribosyl)imidazole-4-carboxamide in the intracellular. N-(5'-Phospho-D-ribosylformimino)-5-amino-1- (5''-phospho-D-ribosyl)-4-imidazolecarboxamide ketol-isomerase (EC 5.3.1.16), encoded by SAPIG2725.
- L-glutamate + 5-formimidoyltetrahydrofolate(2-) <=> N-formimidoyl-L-glutamate(1-) + (6S)-5,6,7,8-tetrahydrofolate in the intracellular. 5-Formiminotetrahydrofolate:L-glutamate N-formiminotransferase (EC 2.1.2.5, 4.3.1.4), encoded by SAPIG2385.
- H(+) + 4-Imidazolone-5-propanoate <=> H(+) + H2O + trans-urocanate in the intracellular. 4,5-Dihydro-4-oxo-5-imidazolepropanoate hydro-lyase (EC 4.2.1.49), encoded by SAPIG2383.
- NH4(+) + trans-urocanate <=> L-histidine zwitterion in the intracellular. L-histidine ammonia-lyase (urocanate-forming) (EC 4.3.1.3), encoded by SAPIG0008.
- H2O + L-histidinal + NAD(+) <=> 2 H(+) + NADH(2-) + L-histidine zwitterion in the intracellular. L-histidinal:NAD+ oxidoreductase (EC 1.1.1.23), encoded by SAPIG2729.
- H(+) + NADH(2-) + L-histidinal <=> L-histidinol(1+) + NAD(+) in the intracellular. L-Histidinol:NAD+ oxidoreductase (EC 1.1.1.23), encoded by SAPIG2729.
- ATP + 5-phosphoribosyl diphosphate <=> diphosphate(3-) + 1-(5-phospho-D-ribosyl)-ATP in the intracellular. 1-(5-phospho-D-ribosyl)-ATP:diphosphate phospho-alpha-D-ribosyl-transferase (EC 2.4.2.17), encoded by SAPIG2730.
- H(+) + diphosphate(3-) + 1-(5-phosphoribosyl)-5'-AMP <=> 1-(5-phospho-D-ribosyl)-ATP + H2O in the intracellular. Phosphoribosyl-ATP pyrophosphohydrolase (EC 3.6.1.31), encoded by SAPIG2723.
- 3-(imidazol-4-yl)-2-oxopropyl phosphate(2-) + H2O <=> D-erythro-1-(imidazol-4-yl)glycerol 3-phosphate(2-) in the intracellular. D-erythro-1-(Imidazol-4-yl)glycerol 3-phosphate hydro-lyase (EC 4.2.1.19), encoded by SAPIG2727.
- 1-(5-phospho-D-ribosyl)-5-[(5-phospho-D-ribosylamino)methylideneamino]imidazole-4-carboxamide(4-) <=> 1-(5-phosphoribosyl)-5'-AMP + H2O in the intracellular. 1-(5-phospho-D-ribosyl)-AMP 1,6-hydrolase (EC 3.5.4.19), encoded by SAPIG2723.